SRR9219868.asm1 (Gibbons-Lab/2021_microbiome_course_data): Terpenoid backbone biosynthesis
Organism: an organism or community that the file does not name
6 reactions and 4 genes.
The model file names no subsystems; reactions are grouped by the subsystem or pathway that their identifiers have in BiGG, VMH, KEGG or MetaCyc, so a group may be only a fragment of its pathway.

reaction | equation | compartment | EC | gene rule | PMID
MECDPDH4E | 2-C-methyl-D-erythritol 2,4-cyclodiphosphate + Reduced ferredoxin + H+ ⇌ Oxidized ferredoxin + 1-hydroxy-2-methyl-2-(E)-butenyl 4-diphosphate + H2O | cytosol | - | k141_138_62 | -
1-hydroxy-2-methyl-2-(E)-butenyl 4-diphosphate reductase (dmpp) | 1-hydroxy-2-methyl-2-(E)-butenyl 4-diphosphate + H+ + Nicotinamide adenine dinucleotide phosphate - reduced → Dimethylallyl diphosphate + H2O + Nicotinamide adenine dinucleotide phosphate | cytosol | 1.17.1.2 | k141_156_82 | -
1-hydroxy-2-methyl-2-(E)-butenyl 4-diphosphate reductase (ipdp) | 1-hydroxy-2-methyl-2-(E)-butenyl 4-diphosphate + H+ + Nicotinamide adenine dinucleotide phosphate - reduced → H2O + Isopentenyl diphosphate + Nicotinamide adenine dinucleotide phosphate | cytosol | 1.17.1.2 | k141_156_82 | -
Geranylgeranyltranstransferase | Geranylgeranyl diphosphate + Isopentenyl diphosphate → All trans Pentaprenyl diphosphate + Diphosphate | cytosol | 2.5.1.81 | k141_104_26 or k141_85_36 | -
Trans pentaprenyltranstransferase | Isopentenyl diphosphate + All trans Pentaprenyl diphosphate → All trans Hexaprenyl diphosphate + Diphosphate | cytosol | 2.5.1.- | k141_85_36 | -
2C-methyl-D-erythritol 2,4 cyclodiphosphate dehydratase | 2-C-methyl-D-erythritol 2,4-cyclodiphosphate + Nicotinamide adenine dinucleotide phosphate - reduced → 1-hydroxy-2-methyl-2-(E)-butenyl 4-diphosphate + H2O + Nicotinamide adenine dinucleotide phosphate | cytosol | - | k141_138_62 | -